A KEGG organism pathway
Organism: Streptococcus agalactiae ILRI005 (Prokaryotes > Bacteria > Bacilli > Streptococcus) (part 4 of 4)
Genes are placed on KEGG's reference pathway by orthology. The organism may not use every step.

## Further reactions
  N-Acetylneuraminate <=> N-Acetyl-D-mannosamine. N-Acetylneuraminate <=> N-Acetyl-D-mannosamine + Pyruvate (R01811, EC 4.1.3.3). Catalysed by N-acetylneuraminate lyase: MSA_750.
  Galactosylceramide <=> GM4. Galactosylceramide + N-Acetylneuraminate <=> GM4 + H2O (R04018, EC 3.2.1.18). Catalysed by sialidase-1: MSA_20180.
  Propanoate <=> Propanoyl phosphate. ATP + Propanoate <=> ADP + Propanoyl phosphate (R01353, EC 2.7.2.1). Catalysed by acetate kinase: MSA_2390.
  D-Tagatose 6-phosphate <=> D-Tagatose 1,6-bisphosphate. D-Tagatose 6-phosphate + ATP <=> D-Tagatose 1,6-bisphosphate + ADP (R03236, EC 2.7.1.11, 2.7.1.144). Catalysed by 6-phosphofructokinase 1: MSA_10640; tagatose 6-phosphate kinase: MSA_13710, MSA_20150.
  D-Tagatose 1,6-bisphosphate <=> D-Glyceraldehyde 3-phosphate. D-Tagatose 1,6-bisphosphate <=> Glycerone phosphate + D-Glyceraldehyde 3-phosphate (R01069, EC 4.1.2.40). Catalysed by tagatose 1,6-diphosphate aldolase: MSA_13700, MSA_20140.
  D-Tagatose 6-phosphate <=> D-Tagatose 1,6-bisphosphate. CTP + D-Tagatose 6-phosphate <=> CDP + D-Tagatose 1,6-bisphosphate (R03237, EC 2.7.1.11). Catalysed by 6-phosphofructokinase 1: MSA_10640.
  D-Tagatose 6-phosphate <=> D-Tagatose 1,6-bisphosphate. UTP + D-Tagatose 6-phosphate <=> UDP + D-Tagatose 1,6-bisphosphate (R03238, EC 2.7.1.11). Catalysed by 6-phosphofructokinase 1: MSA_10640.
  D-Tagatose 6-phosphate <=> D-Tagatose 1,6-bisphosphate. ITP + D-Tagatose 6-phosphate <=> IDP + D-Tagatose 1,6-bisphosphate (R03239, EC 2.7.1.11). Catalysed by 6-phosphofructokinase 1: MSA_10640.
  myo-Inositol 4-phosphate <=> myo-Inositol. myo-Inositol 4-phosphate + H2O <=> myo-Inositol + Orthophosphate (R01186, EC 3.1.3.25). Catalysed by myo-inositol-1(or 4)-monophosphatase: MSA_11150.
  Glycerone <=> Glycerone phosphate. Phosphoenolpyruvate + Glycerone <=> Pyruvate + Glycerone phosphate (R01012, EC 2.7.1.121). Catalysed by phosphoenolpyruvate---glycerone phosphotransferase subunit DhaK: MSA_17740; phosphoenolpyruvate---glycerone phosphotransferase subunit DhaL: MSA_17750; phosphoenolpyruvate---glycerone phosphotransferase subunit DhaM: MSA_17760.
  Glycerone <=> Glycerol. Glycerol + NAD+ <=> Glycerone + NADH + H+ (R01034, EC 1.1.1.6). Catalysed by glycerol dehydrogenase: MSA_4010.
  3,4-Dihydroxymandelaldehyde <=> 3,4-Dihydroxyphenylethyleneglycol. 3,4-Dihydroxyphenylethyleneglycol + NAD+ <=> 3,4-Dihydroxymandelaldehyde + NADH + H+ (R04880, EC 1.1.1.1). Catalysed by acetaldehyde dehydrogenase / alcohol dehydrogenase: Alcohol dehydrogenase; alcohol dehydrogenase, propanol-preferring: MSA_940.
  3'-Phosphoadenylyl sulfate <=> Adenylyl sulfate. 3'-Phosphoadenylyl sulfate + H2O <=> Adenylyl sulfate + Orthophosphate (R00508, EC 3.1.3.7). Catalysed by bifunctional oligoribonuclease and PAP phosphatase NrnA: MSA_6800.
  Galactitol <=> Galactitol 1-phosphate. Galactitol + Protein N(pi)-phospho-L-histidine <=> Galactitol 1-phosphate + Protein histidine (R05570, EC 2.7.1.200). Catalysed by galactitol PTS system EIIA component: MSA_5200, MSA_5240; galactitol PTS system EIIB component: MSA_5210, MSA_5260; galactitol PTS system EIIC component: MSA_19420, MSA_5220, MSA_5250.
  Lactose <=> Lactose 6'-phosphate. Protein N(pi)-phospho-L-histidine + Lactose <=> Protein histidine + Lactose 6'-phosphate (R04393, EC 2.7.1.207). Catalysed by lactose PTS system EIIA component: MSA_13690; lactose PTS system EIICB component: MSA_13680.
  Lactose 6'-phosphate <=> D-Galactose 6-phosphate. Lactose 6'-phosphate + H2O <=> beta-D-Glucose + D-Galactose 6-phosphate (R03256, EC 3.2.1.85). Catalysed by 6-phospho-beta-galactosidase: MSA_13670.
  D-Galactose 6-phosphate <=> D-Tagatose 6-phosphate (R03240, EC 5.3.1.26). Catalysed by galactose-6-phosphate isomerase: MSA_13720, MSA_13730, MSA_20160, MSA_20170.
  Raffinose <=> Sucrose. Raffinose + H2O <=> D-Galactose + Sucrose (R01103, EC 3.2.1.22). Catalysed by alpha-galactosidase: MSA_5320.
  Raffinose <=> Melibiose. Raffinose + H2O <=> Melibiose + D-Fructose (R02410, EC 3.2.1.26). Catalysed by beta-fructofuranosidase: MSA_18160.
  Melibiose <=> D-Glucose. Melibiose + H2O <=> D-Galactose + D-Glucose (R01101, EC 3.2.1.22). Catalysed by alpha-galactosidase: MSA_5320.
  Stachyose <=> D-Gal alpha 1->6D-Gal alpha 1->6D-Glucose. Stachyose + H2O <=> D-Gal alpha 1->6D-Gal alpha 1->6D-Glucose + D-Fructose (R03635, EC 3.2.1.26). Catalysed by beta-fructofuranosidase: MSA_18160.
  D-Gal alpha 1->6D-Gal alpha 1->6D-Glucose <=> D-Galactose. D-Gal alpha 1->6D-Gal alpha 1->6D-Glucose + H2O <=> D-Galactose + Melibiose (R05549, EC 3.2.1.22). Catalysed by alpha-galactosidase: MSA_5320.
  Raffinose <=> Stachyose. Stachyose + H2O <=> Raffinose + D-Galactose (R03634, EC 3.2.1.22). Catalysed by alpha-galactosidase: MSA_5320.
  sn-Glycerol 3-phosphate <=> Glycerone phosphate. sn-Glycerol 3-phosphate + NAD+ <=> Glycerone phosphate + NADH + H+ (R00842, EC 1.1.1.94). Catalysed by glycerol-3-phosphate dehydrogenase (NAD(P)+): MSA_4790.
  sn-Glycerol 3-phosphate <=> Glycerone phosphate. sn-Glycerol 3-phosphate + NADP+ <=> Glycerone phosphate + NADPH + H+ (R00844, EC 1.1.1.94). Catalysed by glycerol-3-phosphate dehydrogenase (NAD(P)+): MSA_4790.
  sn-Glycerol 3-phosphate <=> Glycerone phosphate. sn-Glycerol 3-phosphate + Oxygen <=> Glycerone phosphate + Hydrogen peroxide (R00846, EC 1.1.3.21). Catalysed by alpha-glycerophosphate oxidase: MSA_3400.
  sn-Glycerol 3-phosphate <=> Glycerol. ATP + Glycerol <=> ADP + sn-Glycerol 3-phosphate (R00847, EC 2.7.1.30). Catalysed by glycerol kinase: MSA_3390.
  sn-Glycerol 3-phosphate <=> 1-Acyl-sn-glycerol 3-phosphate. Acyl phosphate + sn-Glycerol 3-phosphate <=> 1-Acyl-sn-glycerol 3-phosphate + Orthophosphate (R12241, EC 2.3.1.275). Catalysed by acyl phosphate:glycerol-3-phosphate acyltransferase: MSA_12730.
  1,2-Diacyl-sn-glycerol <=> Phosphatidate. ATP + 1,2-Diacyl-sn-glycerol <=> ADP + Phosphatidate (R02240, EC 2.7.1.107). Catalysed by diacylglycerol kinase (ATP): MSA_9980.
  Diglucosyldiacylglycerol <=> Glycerophosphoglycoglycerolipid. Phosphatidylglycerol + Diglucosyldiacylglycerol <=> 1,2-Diacyl-sn-glycerol + Glycerophosphoglycoglycerolipid (R05081, EC 2.7.8.20). Catalysed by lipoteichoic acid synthase: MSA_15040.
  1,2-Diacyl-sn-glycerol <=> 1,2-Diacyl-3-alpha-D-glucosyl-sn-glycerol. UDP-glucose + 1,2-Diacyl-sn-glycerol <=> UDP + 1,2-Diacyl-3-alpha-D-glucosyl-sn-glycerol (R10850, EC 2.4.1.337). Catalysed by 1,2-diacylglycerol 3-alpha-glucosyltransferase: MSA_8520.
  1,2-Diacyl-3-alpha-D-glucosyl-sn-glycerol <=> alpha-Kojibiosyldiacylglycerol. UDP-glucose + 1,2-Diacyl-3-alpha-D-glucosyl-sn-glycerol <=> UDP + alpha-Kojibiosyldiacylglycerol (R05164, EC 2.4.1.208). Catalysed by 1,2-diacylglycerol-3-alpha-glucose alpha-1,2-glucosyltransferase: MSA_8510.
  alpha-Kojibiosyldiacylglycerol <=> Glycerophosphoglycoglycerolipid. Phosphatidylglycerol + alpha-Kojibiosyldiacylglycerol <=> 1,2-Diacyl-sn-glycerol + Glycerophosphoglycoglycerolipid (R10849, EC 2.7.8.20). Catalysed by lipoteichoic acid synthase: MSA_15040.
  N-Acetyl-D-glucosamine 6-phosphate <=> D-Glucosamine 6-phosphate. N-Acetyl-D-glucosamine 6-phosphate + H2O <=> D-Glucosamine 6-phosphate + Acetate (R02059, EC 3.5.1.25). Catalysed by N-acetylglucosamine-6-phosphate deacetylase: MSA_3320.
  N-Acetyl-D-glucosamine 6-phosphate <=> N-Acetyl-D-mannosamine 6-phosphate (R02087, EC 5.1.3.9). Catalysed by N-acylglucosamine-6-phosphate 2-epimerase: MSA_690.
  Lactosylceramide <=> Globotriaosylceramide. H2O + Globotriaosylceramide <=> D-Galactose + Lactosylceramide (R05961, EC 3.2.1.22). Catalysed by alpha-galactosidase: MSA_5320.
  CDP-diacylglycerol <=> Phosphatidylglycerophosphate. CDP-diacylglycerol + sn-Glycerol 3-phosphate <=> CMP + Phosphatidylglycerophosphate (R01801, EC 2.7.8.5). Catalysed by CDP-diacylglycerol---glycerol-3-phosphate 3-phosphatidyltransferase: MSA_22300.
  Phosphatidylglycerophosphate <=> Phosphatidylglycerol. Phosphatidylglycerophosphate + H2O <=> Phosphatidylglycerol + Orthophosphate (R02029, EC 3.1.3.27). Catalysed by phosphatidylglycerophosphatase: MSA_17890.
  Cardiolipin <=> Phosphatidylglycerol. 2 Phosphatidylglycerol <=> Cardiolipin + Glycerol (R07390, EC 2.7.8.-). Catalysed by cardiolipin synthase A/B: MSA_11760.
  D-Glucose 6-phosphate <=> D-Glucose. ATP + D-Glucose <=> ADP + D-Glucose 6-phosphate (R00299, EC 2.7.1.2). Catalysed by glucokinase: MSA_5760.
  D-Glucose 6-phosphate <=> D-Fructose 6-phosphate (R00771, EC 5.3.1.9). Catalysed by glucose-6-phosphate isomerase: MSA_4740.
  Cys-Gly <=> Glycine + L-Cysteine. Cys-Gly + H2O <=> L-Cysteine + Glycine (R00899, EC 3.4.11.2). Catalysed by aminopeptidase N: MSA_11070.
  R-S-Cysteinylglycine <=> S-Substituted L-cysteine. R-S-Cysteinylglycine + H2O <=> S-Substituted L-cysteine + Glycine (R04951, EC 3.4.11.2). Catalysed by aminopeptidase N: MSA_11070.
  Glutathione disulfide <=> Glutathione. 2 Glutathione + NADP+ <=> Glutathione disulfide + NADPH + H+ (R00115, EC 1.8.1.7). Catalysed by glutathione reductase (NADPH): MSA_14980.
  4-Hydroxy-2-oxoglutarate <=> Glyoxylate. 4-Hydroxy-2-oxoglutarate <=> Pyruvate + Glyoxylate (R00470, EC 4.1.3.42). Catalysed by 2-dehydro-3-deoxyphosphogluconate aldolase / (4S)-4-hydroxy-2-oxoglutarate aldolase: MSA_19920, MSA_8420.
  L-Asparagine <=> L-Aspartate. ATP + L-Aspartate + Ammonia <=> AMP + Diphosphate + L-Asparagine (R00483, EC 6.3.1.1). Catalysed by aspartate--ammonia ligase: MSA_5540.
  L-Asparagine <=> L-Aspartate. L-Asparagine + H2O <=> L-Aspartate + Ammonia (R00485, EC 3.5.1.1). Catalysed by L-asparaginase: MSA_18040.
  ITP <=> IMP. ITP + H2O <=> IMP + Diphosphate (R00720, EC 3.6.1.66). Catalysed by XTP/dITP diphosphohydrolase: MSA_17260.
  ITP <=> IDP. ATP + IDP <=> ADP + ITP (R00722, EC 2.7.4.6). Catalysed by nucleoside-diphosphate kinase: MSA_10460.
  Ethanol <=> Acetaldehyde. Ethanol + NAD+ <=> Acetaldehyde + NADH + H+ (R00754, EC 1.1.1.1). Catalysed by acetaldehyde dehydrogenase / alcohol dehydrogenase: Alcohol dehydrogenase; alcohol dehydrogenase, propanol-preferring: MSA_940.
  D-Ribose <=> D-Ribose 5-phosphate. ATP + D-Ribose <=> ADP + D-Ribose 5-phosphate (R01051, EC 2.7.1.15). Catalysed by ribokinase: MSA_1820.
  ADP-ribose <=> D-Ribose 5-phosphate. ADP-ribose + H2O <=> AMP + D-Ribose 5-phosphate (R01054, EC 3.6.1.13, 3.6.1.-). Catalysed by ADP-ribose diphosphatase: MSA_16560.
  Butanal <=> Butanoyl-CoA. Butanal + CoA + NAD+ <=> Butanoyl-CoA + NADH + H+ (R01172, EC 1.2.1.10). Catalysed by acetaldehyde dehydrogenase / alcohol dehydrogenase: Alcohol dehydrogenase.
  L-Asparagine <=> 2-Oxosuccinamate. L-Asparagine + 2-Oxo acid <=> 2-Oxosuccinamate + L-Amino acid (R01346, EC 2.6.1.14). Catalysed by asparagine---oxo-acid transaminase: MSA_6280.
  Deoxycytidine <=> dCMP. dCMP + H2O <=> Deoxycytidine + Orthophosphate (R01664, EC 3.1.3.5, 3.1.3.-). Catalysed by 5'-nucleotidase: MSA_14540; pyrimidine 5'-nucleotidase: MSA_8040.
  (R)-S-Lactoylglutathione <=> (R)-Lactate. (R)-S-Lactoylglutathione + H2O <=> Glutathione + (R)-Lactate (R01736, EC 3.1.2.6). Catalysed by hydroxyacylglutathione hydrolase: MSA_6250.
  (S)-Lactaldehyde <=> Methylglyoxal. (S)-Lactaldehyde + NAD+ <=> Methylglyoxal + NADH + H+ (R10715, EC 1.1.1.6). Catalysed by glycerol dehydrogenase: MSA_4010.
  Nicotinamide-beta-riboside <=> Nicotinamide. Nicotinamide-beta-riboside + Orthophosphate <=> Nicotinamide + alpha-D-Ribose 1-phosphate (R02294, EC 2.4.2.1). Catalysed by purine-nucleoside phosphorylase: Purine nucleoside phosphorylase; purine-nucleoside phosphorylase: MSA_13010.
  Nicotinamide-beta-riboside <=> Nicotinamide D-ribonucleotide. Nicotinamide D-ribonucleotide + H2O <=> Nicotinamide-beta-riboside + Orthophosphate (R02323, EC 3.1.3.5). Catalysed by 5'-nucleotidase: MSA_14540.
  Nicotinamide D-ribonucleotide <=> NAD+. ATP + Nicotinamide D-ribonucleotide <=> Diphosphate + NAD+ (R00137, EC 2.7.7.18). Catalysed by nicotinate-nucleotide adenylyltransferase: MSA_17860.
  L-Rhamnulose 1-phosphate <=> Glycerone phosphate. L-Rhamnulose 1-phosphate <=> Glycerone phosphate + (S)-Lactaldehyde (R02263, EC 4.1.2.19). Catalysed by rhamnulose-1-phosphate aldolase: MSA_5230.
  Deoxycytidine <=> Deoxyuridine. Deoxycytidine + H2O <=> Deoxyuridine + Ammonia (R02485, EC 3.5.4.5). Catalysed by cytidine deaminase: MSA_10760.
  Deoxyuridine <=> dUMP. ATP + Deoxyuridine <=> ADP + dUMP (R02099, EC 2.7.1.21). Catalysed by thymidine kinase: MSA_11970.
  Deoxyuridine <=> dUMP. dUMP + H2O <=> Deoxyuridine + Orthophosphate (R02102, EC 3.1.3.5, 3.1.3.-). Catalysed by 5'-nucleotidase: MSA_14540; pyrimidine 5'-nucleotidase: MSA_8040.
  Deoxyuridine <=> Uracil. Deoxyuridine + Orthophosphate <=> Uracil + 2-Deoxy-D-ribose 1-phosphate (R02484, EC 2.4.2.3, 2.4.2.1). Catalysed by uridine phosphorylase: MSA_21280; purine-nucleoside phosphorylase: Purine nucleoside phosphorylase; purine-nucleoside phosphorylase: MSA_13010.
  (R)-S-Lactoylglutathione <=> Methylglyoxal. (R)-S-Lactoylglutathione <=> Glutathione + Methylglyoxal (R02530, EC 4.4.1.5). Catalysed by lactoylglutathione lyase: MSA_16020, MSA_16590.
  beta-D-Fructose 6-phosphate <=> alpha-D-Glucose 6-phosphate. alpha-D-Glucose 6-phosphate <=> beta-D-Fructose 6-phosphate (R02740, EC 5.3.1.9). Catalysed by glucose-6-phosphate isomerase: MSA_4740.
  2-Deoxy-D-ribose 1-phosphate <=> 2-Deoxy-D-ribose 5-phosphate (R02749, EC 5.4.2.7). Catalysed by phosphopentomutase: MSA_13050, MSA_21250.
  2-Deoxy-D-ribose 5-phosphate <=> D-Glyceraldehyde 3-phosphate. 2-Deoxy-D-ribose 5-phosphate <=> D-Glyceraldehyde 3-phosphate + Acetaldehyde (R01066, EC 4.1.2.4). Catalysed by deoxyribose-phosphate aldolase: MSA_21260.
  2-Deoxy-D-ribose 5-phosphate <=> Deoxyribose. 2-Deoxy-D-ribose 5-phosphate + ADP <=> Deoxyribose + ATP (R02750, EC 2.7.1.15). Catalysed by ribokinase: MSA_1820.
  3-Oxoacyl-[acyl-carrier protein] <=> (3R)-3-Hydroxyacyl-[acyl-carrier protein]. (3R)-3-Hydroxyacyl-[acyl-carrier protein] + NADP+ <=> 3-Oxoacyl-[acyl-carrier protein] + NADPH + H+ (R02767, EC 1.1.1.100). Catalysed by 3-oxoacyl-[acyl-carrier protein] reductase: MSA_16620, MSA_4200.
  (3R)-3-Hydroxyacyl-[acyl-carrier protein] <=> trans-2,3-Dehydroacyl-[acyl-carrier protein]. (3R)-3-Hydroxyacyl-[acyl-carrier protein] <=> trans-2,3-Dehydroacyl-[acyl-carrier protein] + H2O (R10208, EC 4.2.1.59). Catalysed by 3-hydroxyacyl-[acyl-carrier-protein] dehydratase: MSA_4230, MSA_8120.
  UDP-N-acetylmuramoyl-L-alanine <=> UDP-N-acetylmuramoyl-L-alanyl-D-glutamate. ATP + UDP-N-acetylmuramoyl-L-alanine + D-Glutamate <=> ADP + Orthophosphate + UDP-N-acetylmuramoyl-L-alanyl-D-glutamate (R02783, EC 6.3.2.9). Catalysed by UDP-N-acetylmuramoylalanine--D-glutamate ligase: MSA_5800.
  UDP-N-acetylmuramoyl-L-alanyl-D-glutamate <=> UDP-N-acetylmuramoyl-L-alanyl-gamma-D-glutamyl-L-lysine. ATP + UDP-N-acetylmuramoyl-L-alanyl-D-glutamate + L-Lysine <=> ADP + Orthophosphate + UDP-N-acetylmuramoyl-L-alanyl-gamma-D-glutamyl-L-lysine (R02786, EC 6.3.2.7). Catalysed by UDP-N-acetylmuramoyl-L-alanyl-D-glutamate-L-lysine ligase: MSA_15140.
  UDP-N-acetylmuramoyl-L-alanyl-gamma-D-glutamyl-L-lysine <=> UDPMurNAc(oyl-L-Ala-D-gamma-Glu-L-Lys-D-Ala-D-Ala). ATP + UDP-N-acetylmuramoyl-L-alanyl-gamma-D-glutamyl-L-lysine + D-Alanyl-D-alanine <=> ADP + Orthophosphate + UDPMurNAc(oyl-L-Ala-D-gamma-Glu-L-Lys-D-Ala-D-Ala) (R04573, EC 6.3.2.10). Catalysed by UDP-N-acetylmuramoyl-tripeptide--D-alanyl-D-alanine ligase: MSA_9120.
  UDPMurNAc(oyl-L-Ala-D-gamma-Glu-L-Lys-D-Ala-D-Ala) <=> MurAc(oyl-L-Ala-D-gamma-Glu-L-Lys-D-Ala-D-Ala)-diphospho-undecaprenol. UDPMurNAc(oyl-L-Ala-D-gamma-Glu-L-Lys-D-Ala-D-Ala) + di-trans,poly-cis-Undecaprenyl phosphate <=> UMP + MurAc(oyl-L-Ala-D-gamma-Glu-L-Lys-D-Ala-D-Ala)-diphospho-undecaprenol (R05629, EC 2.7.8.13). Catalysed by phospho-N-acetylmuramoyl-pentapeptide-transferase: MSA_3540.
  MurAc(oyl-L-Ala-D-gamma-Glu-L-Lys-D-Ala-D-Ala)-diphospho-undecaprenol <=> Undecaprenyl-diphospho-N-acetylmuramoyl-(N-acetylglucosamine)-L-alanyl-gamma-D-glutamyl-L-lysyl-D-alanyl-D-alanine. MurAc(oyl-L-Ala-D-gamma-Glu-L-Lys-D-Ala-D-Ala)-diphospho-undecaprenol + UDP-N-acetyl-alpha-D-glucosamine <=> Undecaprenyl-diphospho-N-acetylmuramoyl-(N-acetylglucosamine)-L-alanyl-gamma-D-glutamyl-L-lysyl-D-alanyl-D-alanine + UDP (R05662, EC 2.4.1.227). Catalysed by UDP-N-acetylglucosamine--N-acetylmuramyl-(pentapeptide) pyrophosphoryl-undecaprenol N-acetylglucosamine transferase: MSA_5810.
  Undecaprenyl-diphospho-N-acetylmuramoyl-(N-acetylglucosamine)-L-alanyl-gamma-D-glutamyl-L-lysyl-D-alanyl-D-alanine <=> Undecaprenyl-diphospho-N-acetylmuramoyl-(N-acetylglucosamine)-L-alanyl-D-isoglutaminyl-L-lysyl-D-alanyl-D-alanine. ATP + Undecaprenyl-diphospho-N-acetylmuramoyl-(N-acetylglucosamine)-L-alanyl-gamma-D-glutamyl-L-lysyl-D-alanyl-D-alanine + Ammonia <=> ADP + Orthophosphate + Undecaprenyl-diphospho-N-acetylmuramoyl-(N-acetylglucosamine)-L-alanyl-D-isoglutaminyl-L-lysyl-D-alanyl-D-alanine (R05030, EC 6.3.5.13). Catalysed by lipid II isoglutaminyl synthase (glutamine-hydrolysing): MSA_10310; lipid II isoglutaminyl synthase (glutamine-hydrolysing): MSA_10320.
  Undecaprenyl-diphospho-N-acetylmuramoyl-(N-acetylglucosamine)-L-alanyl-gamma-D-glutamyl-L-lysyl-D-alanyl-D-alanine <=> Undecaprenyl-diphospho-N-acetylmuramoyl-(N-acetylglucosamine)-L-alanyl-gamma-D-glutamyl-L-lysyl-(L-alanyl)-D-alanyl-D-alanine. L-Alanyl-tRNA + Undecaprenyl-diphospho-N-acetylmuramoyl-(N-acetylglucosamine)-L-alanyl-gamma-D-glutamyl-L-lysyl-D-alanyl-D-alanine <=> tRNA(Ala) + Undecaprenyl-diphospho-N-acetylmuramoyl-(N-acetylglucosamine)-L-alanyl-gamma-D-glutamyl-L-lysyl-(L-alanyl)-D-alanyl-D-alanine (R08779, EC 2.3.2.10). Catalysed by serine/alanine adding enzyme: MSA_6120, MSA_6130.
  Undecaprenyl-diphospho-N-acetylmuramoyl-(N-acetylglucosamine)-L-alanyl-gamma-D-glutamyl-L-lysyl-(L-alanyl)-D-alanyl-D-alanine <=> Undecaprenyl-diphospho-N-acetylmuramoyl-(N-acetylglucosamine)-L-alanyl-gamma-D-glutamyl-L-lysyl-(L-alanyl-L-alanyl)-D-alanyl-D-alanine. L-Alanyl-tRNA + Undecaprenyl-diphospho-N-acetylmuramoyl-(N-acetylglucosamine)-L-alanyl-gamma-D-glutamyl-L-lysyl-(L-alanyl)-D-alanyl-D-alanine <=> tRNA(Ala) + Undecaprenyl-diphospho-N-acetylmuramoyl-(N-acetylglucosamine)-L-alanyl-gamma-D-glutamyl-L-lysyl-(L-alanyl-L-alanyl)-D-alanyl-D-alanine (R08780, EC 2.3.2.-). Catalysed by alanine adding enzyme: MSA_14700, MSA_6110.
  XTP <=> Xanthosine 5'-phosphate. XTP + H2O <=> Xanthosine 5'-phosphate + Diphosphate (R02720, EC 3.6.1.66). Catalysed by XTP/dITP diphosphohydrolase: MSA_17260.
  Pantetheine <=> Pantetheine 4'-phosphate. ATP + Pantetheine <=> ADP + Pantetheine 4'-phosphate (R02971, EC 2.7.1.33). Catalysed by type I pantothenate kinase: MSA_10740.
  3-Mercaptolactate <=> Mercaptopyruvate. 3-Mercaptolactate + NAD+ <=> Mercaptopyruvate + NADH + H+ (R03104, EC 1.1.1.27). Catalysed by L-lactate dehydrogenase: MSA_10820, MSA_1920.
  UDP-N-acetylmuramoyl-L-alanine <=> UDP-N-acetylmuramate. ATP + UDP-N-acetylmuramate + L-Alanine <=> ADP + Orthophosphate + UDP-N-acetylmuramoyl-L-alanine (R03193, EC 6.3.2.8). Catalysed by UDP-N-acetylmuramate--alanine ligase: MSA_17430.
  2',3'-Cyclic AMP <=> 3'-AMP. 2',3'-Cyclic AMP + H2O <=> 3'-AMP (R03537, EC 3.1.4.16). Catalysed by 2',3'-cyclic-nucleotide 2'-phosphodiesterase / 3'-nucleotidase: MSA_20300.
  3'-AMP <=> Adenosine. 3'-AMP + H2O <=> Adenosine + Orthophosphate (R01562, EC 3.1.3.6). Catalysed by 2',3'-cyclic-nucleotide 2'-phosphodiesterase / 3'-nucleotidase: MSA_20300.
  2',3'-Cyclic UMP <=> 3'-UMP. 2',3'-Cyclic UMP + H2O <=> 3'-UMP (R03538, EC 3.1.4.16). Catalysed by 2',3'-cyclic-nucleotide 2'-phosphodiesterase / 3'-nucleotidase: MSA_20300.
  3'-UMP <=> Uridine. 3'-UMP + H2O <=> Uridine + Orthophosphate (R01877, EC 3.1.3.6). Catalysed by 2',3'-cyclic-nucleotide 2'-phosphodiesterase / 3'-nucleotidase: MSA_20300.
  Carbamate <=> Carbamoyl phosphate. ATP + Carbamate <=> ADP + Carbamoyl phosphate (R01395, EC 2.7.2.2, 6.3.5.5). Catalysed by carbamate kinase: MSA_21750, MSA_22450; carbamoyl-phosphate synthase large subunit: MSA_11650, MSA_14850; carbamoyl-phosphate synthase small subunit: MSA_11660, MSA_14860.
  L-Selenocysteine <=> L-Alanine + Hydrogen selenide. L-Selenocysteine + Reduced acceptor <=> Hydrogen selenide + L-Alanine + Acceptor (R03599, EC 4.4.1.16). Catalysed by cysteine desulfurase / selenocysteine lyase: MSA_2080.
  Glutaminyl-tRNA <=> L-Glutamyl-tRNA(Gln). Glutaminyl-tRNA + L-Glutamate + Orthophosphate + ADP <=> L-Glutamyl-tRNA(Gln) + L-Glutamine + ATP + H2O (R03905, EC 6.3.5.7). Catalysed by aspartyl-tRNA(Asn)/glutamyl-tRNA(Gln) amidotransferase subunit A: MSA_17920; aspartyl-tRNA(Asn)/glutamyl-tRNA(Gln) amidotransferase subunit B: MSA_17910; aspartyl-tRNA(Asn)/glutamyl-tRNA(Gln) amidotransferase subunit C: MSA_17930.
  L-Glutamyl-tRNA(Gln) <=> L-Glutamate. ATP + L-Glutamate + tRNA(Gln) <=> AMP + Diphosphate + L-Glutamyl-tRNA(Gln) (R03651, EC 6.1.1.24). Catalysed by nondiscriminating glutamyl-tRNA synthetase: MSA_1770.
  2',3'-Cyclic CMP <=> 3'-CMP. 2',3'-Cyclic CMP + H2O <=> 3'-CMP (R03929, EC 3.1.4.16). Catalysed by 2',3'-cyclic-nucleotide 2'-phosphodiesterase / 3'-nucleotidase: MSA_20300.
  3'-CMP <=> Cytidine. 3'-CMP + H2O <=> Cytidine + Orthophosphate (R02370, EC 3.1.3.6). Catalysed by 2',3'-cyclic-nucleotide 2'-phosphodiesterase / 3'-nucleotidase: MSA_20300.
  alpha-D-Galactosyl-(1->4)-beta-D-galactosyl-(1->4)-beta-D-glucosyl-(1<->1)-ceramide <=> Lactosylceramide. alpha-D-Galactosyl-(1->4)-beta-D-galactosyl-(1->4)-beta-D-glucosyl-(1<->1)-ceramide + H2O <=> D-Galactose + Lactosylceramide (R03618, EC 3.2.1.22). Catalysed by alpha-galactosidase: MSA_5320.
  (2S,3S)-3-Hydroxy-2-methylbutanoyl-CoA <=> 2-Methylacetoacetyl-CoA. (2S,3S)-3-Hydroxy-2-methylbutanoyl-CoA + NAD+ <=> 2-Methylacetoacetyl-CoA + NADH + H+ (R04203, EC 1.1.1.35). Catalysed by 3-hydroxyacyl-CoA dehydrogenase: 3-hydroxybutyryl-CoA dehydrogenase.
  GM3 <=> Lactosylceramide. Lactosylceramide + N-Acetylneuraminate <=> GM3 + H2O (R03491, EC 3.2.1.18). Catalysed by sialidase-1: MSA_20180.
  L-Selenocystathionine <=> Selenohomocysteine. L-Selenocystathionine + H2O <=> Selenohomocysteine + Ammonia + Pyruvate (R04941, EC 4.4.1.13). Catalysed by cysteine-S-conjugate beta-lyase: MSA_17140.
  Selenohomocysteine <=> L-Selenomethionine. Selenohomocysteine + 5-Methyltetrahydropteroyltri-L-glutamate <=> L-Selenomethionine + Tetrahydropteroyltri-L-glutamate (R09365, EC 2.1.1.13, 2.1.1.14). Catalysed by 5-methyltetrahydropteroyltriglutamate--homocysteine methyltransferase: MSA_21070; methionine synthase / methylenetetrahydrofolate reductase (NADH): MSA_21060.
  L-Selenomethionine <=> Selenomethionyl-tRNA(Met). ATP + L-Selenomethionine + tRNA(Met) <=> AMP + Diphosphate + Selenomethionyl-tRNA(Met) (R04773, EC 6.1.1.10). Catalysed by methionyl-tRNA synthetase: MSA_16850.
  D-Urobilinogen <=> Bilirubin beta-diglucuronide. Bilirubin beta-diglucuronide + 2 H2O + 3 Reduced acceptor <=> D-Urobilinogen + 2 D-Glucuronate + 3 Acceptor (R04979, EC 3.2.1.31). Catalysed by beta-glucuronidase: MSA_8400.
  2',3'-Cyclic GMP <=> Guanosine 3'-phosphate. 2',3'-Cyclic GMP + H2O <=> Guanosine 3'-phosphate (R05135, EC 3.1.4.16). Catalysed by 2',3'-cyclic-nucleotide 2'-phosphodiesterase / 3'-nucleotidase: MSA_20300.
  Guanosine 3'-phosphate <=> Guanosine. Guanosine 3'-phosphate + H2O <=> Guanosine + Orthophosphate (R02148, EC 3.1.3.6). Catalysed by 2',3'-cyclic-nucleotide 2'-phosphodiesterase / 3'-nucleotidase: MSA_20300.
  trans-3-Chloroallyl aldehyde <=> trans-3-Chloro-2-propene-1-ol. trans-3-Chloro-2-propene-1-ol + NAD+ <=> trans-3-Chloroallyl aldehyde + NADH + H+ (R05233, EC 1.1.1.1). Catalysed by acetaldehyde dehydrogenase / alcohol dehydrogenase: Alcohol dehydrogenase; alcohol dehydrogenase, propanol-preferring: MSA_940.
  cis-3-Chloroallyl aldehyde <=> cis-3-Chloro-2-propene-1-ol. cis-3-Chloro-2-propene-1-ol + NAD+ <=> cis-3-Chloroallyl aldehyde + NADH + H+ (R05234, EC 1.1.1.1). Catalysed by acetaldehyde dehydrogenase / alcohol dehydrogenase: Alcohol dehydrogenase; alcohol dehydrogenase, propanol-preferring: MSA_940.
  4-Chlorocatechol <=> 5-Chloro-2-hydroxymuconic semialdehyde. 4-Chlorocatechol + Oxygen <=> 5-Chloro-2-hydroxymuconic semialdehyde (R05406, EC 1.13.11.2). Catalysed by catechol 2,3-dioxygenase: MSA_21360.
  L-Allothreonine <=> Glycine. L-Allothreonine <=> Glycine + Acetaldehyde (R06171, EC 4.1.2.48). Catalysed by threonine aldolase: MSA_18870.
  (R)-Lipoate <=> Lipoyl-AMP. ATP + (R)-Lipoate <=> Diphosphate + Lipoyl-AMP (R07770, EC 6.3.1.20). Catalysed by lipoate---protein ligase: MSA_10300, MSA_11780.
  N-Acetyl-D-galactosamine <=> N-Acetyl-D-galactosamine 6-phosphate. N-Acetyl-D-galactosamine + Protein N(pi)-phospho-L-histidine <=> N-Acetyl-D-galactosamine 6-phosphate + Protein histidine (R08366, EC 2.7.1.-). Catalysed by N-acetylgalactosamine PTS system EIIA component: MSA_19880; N-acetylgalactosamine PTS system EIIB component: MSA_19860; N-acetylgalactosamine PTS system EIIC component: MSA_19850; N-acetylgalactosamine PTS system EIID component: MSA_19840.
  D-Galactosamine <=> D-Galactosamine 6-phosphate. D-Galactosamine + Protein N(pi)-phospho-L-histidine <=> D-Galactosamine 6-phosphate + Protein histidine (R08367, EC 2.7.1.-). Catalysed by N-acetylgalactosamine PTS system EIIA component: MSA_19880.
  scyllo-Inositol <=> 2,4,6/3,5-Pentahydroxycyclohexanone. scyllo-Inositol + NADP+ <=> 2,4,6/3,5-Pentahydroxycyclohexanone + NADPH + H+ (R09954, EC 1.1.1.-). Catalysed by scyllo-inositol 2-dehydrogenase (NADP+): MSA_16600.
  Maltose 6'-phosphate <=> Maltose. Maltose 6'-phosphate + H2O <=> Maltose + Orthophosphate (R10486, EC 3.1.3.90). Catalysed by maltose 6'-phosphate phosphatase: MSA_20550.
  Propan-2-ol <=> Acetone. Propan-2-ol + NAD+ <=> Acetone + NADH + H+ (R10703, EC 1.1.1.-). Catalysed by alcohol dehydrogenase: MSA_17630.
  Propane-1,2-diol <=> Hydroxyacetone. Propane-1,2-diol + NAD+ <=> Hydroxyacetone + NADH + H+ (R10717, EC 1.1.1.6). Catalysed by glycerol dehydrogenase: MSA_4010.
  L-Allothreonine <=> L-2-Amino-3-oxobutanoic acid. L-Allothreonine + NADP+ <=> L-2-Amino-3-oxobutanoic acid + NADPH + H+ (R10851, EC 1.1.1.381). Catalysed by 3-hydroxy acid dehydrogenase / malonic semialdehyde reductase: MSA_12090.
  (S)-2-Aminobutanoate <=> 2-Oxobutanoate. (S)-2-Aminobutanoate + 2-Oxoglutarate <=> 2-Oxobutanoate + L-Glutamate (R10991, EC 2.6.1.42). Catalysed by branched-chain amino acid aminotransferase: MSA_12700.
  (S)-2-Aminobutanoate <=> gamma-L-Glutamyl-L-2-aminobutyrate. ATP + L-Glutamate + (S)-2-Aminobutanoate <=> ADP + Orthophosphate + gamma-L-Glutamyl-L-2-aminobutyrate (R10993, EC 6.3.2.2). Catalysed by glutamate---cysteine ligase: MSA_19590.
  (R)-Lipoate <=> Enzyme N6-(lipoyl)lysine. ATP + (R)-Lipoate + [Lipoyl-carrier protein]-L-lysine <=> Protein N6-(lipoyl)lysine + AMP + Diphosphate (R11143, EC 6.3.1.20). Catalysed by lipoate---protein ligase: MSA_10300, MSA_11780.
  Acyl-[acyl-carrier protein] <=> Acyl phosphate. Acyl-[acyl-carrier protein] + Orthophosphate <=> Acyl phosphate + Acyl-carrier protein (R12240, EC 2.3.1.274). Catalysed by phosphate acyltransferase: MSA_560.
  (R)-Lipoate <=> Lipoylprotein. ATP + (R)-Lipoate + Glycine cleavage system H <=> Lipoylprotein + AMP + Diphosphate (R12433, EC 6.3.1.20). Catalysed by lipoate---protein ligase: MSA_10300, MSA_11780.
  Dihydrolipoate <=> Dihydrolipoyl-AMP. ATP + Dihydrolipoate <=> Dihydrolipoyl-AMP + Diphosphate (R12434). Catalysed by lipoate---protein ligase: MSA_10300, MSA_11780.
  Acyl-[acyl-carrier protein] + Malonyl-[acyl-carrier protein] <=> 3-Oxoacyl-[acyl-carrier protein] + CO2 + Acyl-carrier protein (R02768, EC 2.3.1.179). Catalysed by 3-oxoacyl-[acyl-carrier-protein] synthase II: MSA_4210.

## Other genes on the map
  MSA_9090: Cell division protein FtsI [Peptidoglycan synthetase] [K00687]
  MSA_10050: ATP synthase A chain [K02108]
  MSA_10060: ATP synthase B chain [K02109]
  MSA_10040: ATP synthase C chain [K02110]
  MSA_10080: ATP synthase alpha chain [K02111; EC 7.1.2.2, 7.2.2.1]
  MSA_10100: ATP synthase beta chain [K02112; EC 7.1.2.2, 7.2.2.1]
  MSA_10070: ATP synthase delta chain [K02113]
  MSA_10110: ATP synthase epsilon chain [K02114]
  MSA_10090: ATP synthase gamma chain [K02115]
  MSA_9440: Glucosamine-6-phosphate deaminase [K02564; EC 3.5.99.6]
  MSA_2290: Multimodular transpeptidase-transglycosylase [K03693]
  MSA_18660: NADH dehydrogenase [K03885; EC 1.6.5.9]
  MSA_3640: Multimodular transpeptidase-transglycosylase / Penicillin-binding protein 1A/1B (PBP1) [K05366; EC 2.4.99.28, 3.4.16.4]
  MSA_2120: D-alanyl-D-alanine carboxypeptidase [K07258; EC 3.4.16.4]
  MSA_14710: surface antigen-related protein [K07260; EC 3.4.17.14]
  MSA_1560: D-alanyl-D-alanine carboxypeptidase [K07260; EC 3.4.17.14]
  MSA_21220: Multimodular transpeptidase-transglycosylase [K12555; EC 2.4.99.28, 3.4.16.4]
  MSA_3530: Cell division protein FtsI [Peptidoglycan synthetase] [K12556]

The pathway described above: Metabolic pathways - Streptococcus agalactiae ILRI005
KEGG pathway sagi01100

## Modules complete in this genome
  Serine biosynthesis, glycerate-3P => serine (M00020)
  Cysteine biosynthesis, serine => cysteine (M00021)
  Riboflavin biosynthesis, plants and bacteria, GTP => riboflavin/FMN/FAD (M00125)
  C10-C20 isoprenoid biosynthesis, bacteria (M00364)
  De novo purine biosynthesis, PRPP + glutamine => IMP (M00048)
  Adenine ribonucleotide biosynthesis, IMP => ADP,ATP (M00049)
  Guanine ribonucleotide biosynthesis, IMP => GDP,GTP (M00050)
  Pyrimidine ribonucleotide biosynthesis, UMP => UDP/UTP,CDP/CTP (M00052)
  Deoxyribonucleotide biosynthesis, ADP/GDP/CDP/UDP => dATP/dGTP/dCTP/dUTP (M00053)
  C1-unit interconversion, prokaryotes (M00140)
  Glycolysis, core module involving three-carbon compounds (M00002)
  PRPP biosynthesis, ribose-5P => PRPP (M00005)
  Glycolysis (Embden-Meyerhof pathway), glucose => pyruvate (M00001)
  Pentose phosphate pathway, non-oxidative phase, fructose-6P => ribose-5P (M00007)
  Proline biosynthesis, glutamate => proline (M00015)
  Threonine biosynthesis, aspartate => homoserine => threonine (M00018)
  Coenzyme A biosynthesis, pantothenate => CoA (M00120)
  UDP-Glc biosynthesis, Glc => UDP-Glc (M00549)
  Ascorbate degradation, ascorbate => D-xylulose-5P (M00550)
  Galactose degradation, Leloir pathway, galactose => alpha-D-glucose-1P (M00632)
  UDP-Gal biosynthesis, Gal => UDP-Gal (M00554)
  F-type ATPase, prokaryotes and chloroplasts (M00157)
  Phosphate acetyltransferase-acetate kinase pathway, acetyl-CoA => acetate (M00579)
  Fatty acid biosynthesis, initiation (M00082)
  Fatty acid biosynthesis, elongation (M00083)
  Pyruvate oxidation, pyruvate => acetyl-CoA (M00307)
  Arginine biosynthesis, ornithine => arginine (M00844)
  Glycogen degradation, glycogen => glucose-6P (M00855)
  dTDP-L-Rha biosynthesis, Glc-1P => dTDP-L-Rha (M00793)
  Glycogen biosynthesis, glucose-1P => glycogen/starch (M00854)
  Pyrimidine deoxyribonucleotide biosynthesis, UDP => dTTP (M00938)
  CMP-Neu5Ac biosynthesis, bacteria, UDP-GlcNAc => CMP-Neu5Ac (M00922)
  UDP-GlcNAc biosynthesis, prokaryotes, Fru-6P => UDP-GlcNAc (M00909)
  UDP-MurNAc biosynthesis, Fru-6P => UDP-MurNAc (M00995)

## Related pathways
  Glycolysis / Gluconeogenesis; Citrate cycle (TCA cycle); Pentose phosphate pathway; Pentose and glucuronate interconversions; Fructose and mannose metabolism; Galactose metabolism; Ascorbate and aldarate metabolism; Fatty acid biosynthesis; Fatty acid elongation; Fatty acid degradation; Oxidative phosphorylation; Arginine biosynthesis; Purine metabolism; Pyrimidine metabolism; Alanine, aspartate and glutamate metabolism; Glycine, serine and threonine metabolism; Monobactam biosynthesis; Cysteine and methionine metabolism; Valine, leucine and isoleucine degradation; Valine, leucine and isoleucine biosynthesis; Lysine biosynthesis; Lysine degradation; Penicillin and cephalosporin biosynthesis; Arginine and proline metabolism; Carbapenem biosynthesis; Tyrosine metabolism; Benzoate degradation; Tryptophan metabolism; Phenylalanine, tyrosine and tryptophan biosynthesis; Taurine and hypotaurine metabolism; Selenocompound metabolism; Cyanoamino acid metabolism; D-Amino acid metabolism; Glutathione metabolism; Starch and sucrose metabolism; Other glycan degradation; Amino sugar and nucleotide sugar metabolism; Streptomycin biosynthesis; Polyketide sugar unit biosynthesis; Acarbose and validamycin biosynthesis; O-Antigen nucleotide sugar biosynthesis; O-Antigen repeat unit biosynthesis; Exopolysaccharide biosynthesis; Peptidoglycan biosynthesis; Teichoic acid biosynthesis; Glycerolipid metabolism; Inositol phosphate metabolism; Glycerophospholipid metabolism; Sphingolipid metabolism; Pyruvate metabolism; Xylene degradation; Chloroalkane and chloroalkene degradation; Naphthalene degradation; Aminobenzoate degradation; Glyoxylate and dicarboxylate metabolism; Propanoate metabolism; Styrene degradation; Butanoate metabolism; C5-Branched dibasic acid metabolism; One carbon pool by folate; Methane metabolism; Carbon fixation by Calvin cycle; Other carbon fixation pathways; Thiamine metabolism; Riboflavin metabolism; Vitamin B6 metabolism; Nicotinate and nicotinamide metabolism; Pantothenate and CoA biosynthesis; Biotin metabolism; Lipoic acid metabolism; Folate biosynthesis; Terpenoid backbone biosynthesis; Nitrogen metabolism; Sulfur metabolism
